Pyruvate metabolism in Thermobaculum terrenum (strain ATCC BAA-798 / YNP1)
Subsystem of Path2Models BMID000000141344, a genome-scale metabolic model of Thermobaculum terrenum (strain ATCC BAA-798 / YNP1). It holds 40 reactions and 54 genes.
The model assigns no subsystems; reactions are grouped by the KEGG pathway of their KEGG reaction, so a group may be only a fragment of its pathway. Arrows are two-way because the pipeline did not curate directions.

1. Acetyl-CoA:acetyl-CoA C-acetyltransferase, EC 2.3.1.16, 2.3.1.9
   CoA + acetoacetyl-CoA(4-) <-> 2 acetyl-CoA(4-)  (intracellular)
   Genes: Tter_0363
   KEGG R00238

2. acetyl-CoA:enzyme N6-(dihydrolipoyl)lysine S-acetyltransferase, EC 2.3.1.12
   dihydrolipoylprotein + acetyl-CoA(4-) <-> CoA + [Dihydrolipoyllysine-residue acetyltransferase] S-acetyldihydrolipoyllysine  (intracellular)
   Genes: Tter_0092 or Tter_0090 or Tter_0091 or Tter_1451 or Tter_2105 or Tter_2812
   KEGG R02569

3. R03270, EC 1.2.4.1
   H(+) + [Dihydrolipoyllysine-residue acetyltransferase] S-acetyldihydrolipoyllysine + Thiamine diphosphate <-> 2-Hydroxyethyl-ThPP + Enzyme N6-(lipoyl)lysine  (intracellular)
   Genes: Tter_0090 or Tter_0091 or Tter_2812 or Tter_0092 or Tter_1451 or Tter_2105
   KEGG R03270

4. pyruvate:thiamin diphosphate acetaldehydetransferase (decarboxylating), EC 1.2.4.1, 2.2.1.6, 4.1.1.1
   H(+) + H(+) + pyruvate + Thiamine diphosphate <-> CO(2) + 2-Hydroxyethyl-ThPP  (intracellular)
   Genes: Tter_0090 or Tter_0091 or Tter_2812 or Tter_0186 or Tter_0187 or Tter_0092 or Tter_1451 or Tter_2105 or MetaCyc_GHMJ_2873_MONOMER or MetaCyc_GHMJ_90_MONOMER
   KEGG R00014

5. phosphate:oxaloacetate carboxy-lyase (adding phosphate;phosphoenolpyruvate-forming), EC 4.1.1.31
   H(+) + oxaloacetate + phosphate <-> CO(2) + H2O + phosphoenolpyruvate  (intracellular)
   Genes: Tter_0308
   KEGG R00345

6. pyruvate:ubiquinone oxidoreductase, EC 1.2.5.1
   H2O + pyruvate + Ubiquinone <-> CO(2) + acetate + Ubiquinol  (intracellular)
   Genes: Tter_2122
   KEGG R03145

7. Acetaldehyde:NAD+ oxidoreductase, EC 1.17.1.4, 1.2.1.18, 1.2.1.19, 1.2.1.21, 1.2.1.22, 1.2.1.24, 1.2.1.28, 1.2.1.3, 1.2.1.31, 1.2.1.32, 1.2.1.36, 1.2.1.39, 1.2.1.41, 1.2.1.46, 1.2.1.47, 1.2.1.48, 1.2.1.5, 1.2.1.69, 1.2.1.8, 1.5.1.12
   H2O + acetaldehyde + NAD(+) <-> 2 H(+) + NADH(2-) + acetate  (intracellular)
   Genes: Tter_0212 or Tter_0560 or MetaCyc_GHMJ_217_MONOMER or MetaCyc_GHMJ_569_MONOMER or MetaCyc_GHMJ_892_MONOMER or MetaCyc_GHMJ_1279_MONOMER
   KEGG R00710

8. ATP:acetate phosphotransferase, EC 2.7.2.1, 2.7.2.15
   acetyl phosphate(2-) + ADP <-> acetate + ATP  (intracellular)
   Genes: Tter_2544 or MetaCyc_GHMJ_2605_MONOMER
   KEGG R00315

9. ATP:acetate adenylyltransferase, EC 6.2.1.1
   H(+) + acetate + ATP <-> diphosphate(3-) + acetyl AMP  (intracellular)
   Genes: Tter_0881
   KEGG R00316

10. acetyl adenylate:CoA acetyltransferase, EC 6.2.1.1
   H(+) + AMP + acetyl-CoA(4-) <-> CoA + acetyl AMP  (intracellular)
   Genes: Tter_0881
   KEGG R00236

11. diphosphate:acetate phosphotransferase, EC 2.7.2.12
   acetyl phosphate(2-) + phosphate <-> diphosphate(3-) + acetate  (intracellular)
   Genes: Tter_2544
   KEGG R00320

12. Acetaldehyde:NADP+ oxidoreductase, EC 1.2.1.3, 1.2.1.4, 1.2.1.5
   H2O + NADP(+) + acetaldehyde <-> 2 H(+) + acetate + NADPH  (intracellular)
   Genes: Tter_0212 or Tter_0560
   KEGG R00711

13. Acetyl phosphate phosphohydrolase, EC 3.6.1.7
   H2O + acetyl phosphate(2-) <-> H(+) + acetate + phosphate  (intracellular)
   Genes: Tter_1245
   KEGG R00317

14. Acetate:CoA ligase (ADP-forming), EC 6.2.1.13
   CoA + acetate + ATP <-> acetyl-CoA(4-) + ADP + phosphate  (intracellular)
   Genes: Tter_0881
   KEGG R00229

15. acetyl-CoA:3-methyl-2-oxobutanoate C-acetyltransferase (thioester-hydrolysing, carboxymethyl-forming), EC 2.3.3.13, 4.1.3.12
   H2O + acetyl-CoA(4-) + 3-methyl-2-oxobutanoate <-> H(+) + CoA + (2S)-2-isopropylmalate(2-)  (intracellular)
   Genes: Tter_0190 or Tter_0193 or MetaCyc_GHMJ_198_MONOMER
   KEGG R01213

16. acetyl-CoA:2-oxoglutarate C-acetyltransferase (thioester-hydrolysing, carboxymethyl forming), EC 2.3.3.14, 4.1.3.21
   H2O + 2-oxoglutarate + acetyl-CoA(4-) <-> H(+) + (2R)-homocitrate + CoA  (intracellular)
   Genes: Tter_2761 or MetaCyc_GHMJ_2822_MONOMER
   KEGG R00271

17. Acetyl-CoA:carbon-dioxide ligase (ADP-forming), EC 6.4.1.2
   H(+) + malonyl-CoA(5-) + ADP + phosphate <-> acetyl-CoA(4-) + ATP + bicarbonate  (intracellular)
   Genes: Tter_1643 or Tter_1661 or Tter_1795 or Tter_1796 or Tter_1619
   KEGG R00742

18. Pyruvate:carbon-dioxide ligase (ADP-forming), EC 6.4.1.1
   pyruvate + ATP + bicarbonate <-> H(+) + oxaloacetate + ADP + phosphate  (intracellular)
   Genes: MetaCyc_GHMJ_1694_MONOMER
   KEGG R00344

19. ATP:oxaloacetate carboxy-lyase (transphosphorylating;phosphoenolpyruvate-forming), EC 4.1.1.49
   CO(2) + ADP + phosphoenolpyruvate <-> ATP + oxaloacetate  (intracellular)
   Genes: Tter_0308
   KEGG R00341

20. GTP:oxaloacetate carboxy-lyase (adding GTP;phosphoenolpyruvate-forming), EC 4.1.1.32
   H(+) + oxaloacetate + GTP <-> CO(2) + GDP(2-) + phosphoenolpyruvate  (intracellular)
   Genes: Tter_0308
   KEGG R00431

21. pyruvate:ferredoxin 2-oxidoreductase (CoA-acetylating), EC 1.2.7.-, 1.2.7.1
   H(+) + CO(2) + reduced ferredoxin + acetyl-CoA(4-) <-> CoA + oxidized ferredoxin + pyruvate  (intracellular)
   Genes: Tter_0090 or Tter_0091 or Tter_0092 or Tter_1451 or Tter_2105 or Tter_2812
   KEGG R01196

22. ATP:pyruvate 2-O-phosphotransferase, EC 2.7.1.40
   pyruvate + ATP <-> H(+) + ADP + phosphoenolpyruvate  (intracellular)
   Genes: Tter_1701 or Tter_1382 or MetaCyc_GHMJ_1756_MONOMER
   KEGG R00200

23. NTP:pyruvate O2-phosphotransferase, EC 2.7.1.40
   pyruvate + ribonucleoside triphosphate <-> ribonucleoside diphosphate + phosphoenolpyruvate  (intracellular)
   Genes: Tter_1701
   KEGG R02320

24. ITP:oxaloacetate carboxy-lyase (adding ITP; phosphoenolpyruvate-forming), EC 4.1.1.32, 4.1.1.49
   H(+) + CO(2) + phosphoenolpyruvate + IDP <-> ITP(3-) + oxaloacetate  (intracellular)
   Genes: Tter_0308
   KEGG R00726

25. (S)-malate:NADP+ oxidoreductase, EC 1.1.1.299, 1.1.1.82
   H(+) + oxaloacetate + NADPH <-> NADP(+) + (S)-malate  (intracellular)
   Genes: MetaCyc_GHMJ_417_MONOMER
   KEGG R00343

26. (S)-malate hydro-lyase (fumarate-forming), EC 4.2.1.2
   H2O + fumarate(2-) <-> (S)-malate  (intracellular)
   Genes: Tter_0422 or MetaCyc_GHMJ_429_MONOMER
   KEGG R01082

27. (S)-Malate:NADP+ oxidoreductase(oxaloacetate-decarboxylating), EC 1.1.1.38, 1.1.1.39, 1.1.1.40, 4.1.1.3
   CO(2) + pyruvate + NADPH <-> NADP(+) + (S)-malate  (intracellular)
   Genes: MetaCyc_GHMJ_417_MONOMER
   KEGG R00216

28. (S)-malate:NAD+ oxidoreductase (decarboxylating), EC 1.1.1.38, 1.1.1.39, 1.1.1.40, 4.1.1.3
   NAD(+) + (S)-malate <-> NADH(2-) + CO(2) + pyruvate  (intracellular)
   Genes: MetaCyc_GHMJ_417_MONOMER
   KEGG R00214

29. enzyme N6-(dihydrolipoyl)lysine:NAD+ oxidoreductase, EC 1.8.1.4
   H(+) + NADH(2-) + Enzyme N6-(lipoyl)lysine <-> dihydrolipoylprotein + NAD(+)  (intracellular)
   Genes: Tter_1451 or Tter_2105 or Tter_0332 or Tter_0333 or Tter_0334 or Tter_0335 or Tter_0093 or Tter_0094 or Tter_0095 or Tter_0090 or Tter_0091 or Tter_0092 or Tter_2812
   KEGG R07618

30. (R)-Lactate:NAD+ oxidoreductase, EC 1.1.1.28
   H(+) + NADH(2-) + pyruvate <-> (R)-lactate + NAD(+)  (intracellular)
   KEGG R00704

31. (R)-S-Lactoylglutathione hydrolase, EC 3.1.2.6
   H(+) + (R)-lactate + glutathione <-> (R)-S-lactoylglutathionate(1-) + H2O  (intracellular)
   Genes: Tter_2723
   KEGG R01736

32. (R)-S-Lactoylglutathione methylglyoxal-lyase (isomerizing), EC 4.4.1.5
   methylglyoxal + glutathione <-> (R)-S-lactoylglutathionate(1-)  (intracellular)
   Genes: Tter_0582
   KEGG R02530

33. acetaldehyde:NAD+ oxidoreductase (CoA-acetylating), EC 1.2.1.10
   H(+) + NADH(2-) + acetyl-CoA(4-) <-> CoA + acetaldehyde + NAD(+)  (intracellular)
   Genes: MetaCyc_GHMJ_217_MONOMER or MetaCyc_GHMJ_569_MONOMER or MetaCyc_GHMJ_892_MONOMER or MetaCyc_GHMJ_1279_MONOMER
   KEGG R00228

34. (S)-Lactate:NAD+ oxidoreductase, EC 1.1.1.27
   H(+) + NADH(2-) + pyruvate <-> (S)-lactate + NAD(+)  (intracellular)
   Genes: MetaCyc_GHMJ_417_MONOMER
   KEGG R00703

35. (S)-lactaldehyde:NAD+ oxidoreductase, EC 1.2.1.-, 1.2.1.21, 1.2.1.22
   H2O + (S)-lactaldehyde + NAD(+) <-> 2 H(+) + NADH(2-) + (S)-lactate  (intracellular)
   KEGG R01446

36. (S)-malate:NAD+ oxidoreductase, EC 1.1.1.299, 1.1.1.37, 1.1.1.38
   H(+) + NADH(2-) + oxaloacetate <-> NAD(+) + (S)-malate  (intracellular)
   Genes: MetaCyc_GHMJ_508_MONOMER
   KEGG R00342

37. Acetyl-CoA:formate C-acetyltransferase, EC 1.97.1.4, 2.3.1.54
   CoA + pyruvate <-> acetyl-CoA(4-) + formate  (intracellular)
   Genes: Tter_0090 or Tter_0091 or Tter_0092 or Tter_1451 or Tter_2105 or Tter_2812
   KEGG R00212

38. acetyl-CoA:phosphate acetyltransferase, EC 2.3.1.8
   CoA + acetyl phosphate(2-) <-> acetyl-CoA(4-) + phosphate  (intracellular)
   KEGG R00230

39. ATP:pyruvate,water phosphotransferase, EC 2.7.9.2
   H2O + pyruvate + ATP <-> 2 H(+) + AMP + phosphoenolpyruvate + phosphate  (intracellular)
   Genes: Tter_1701
   KEGG R00199

40. Succinate:ubiquinone oxidoreductase, EC 1.3.5.1
   succinate(2-) + Ubiquinone <-> Ubiquinol + fumarate(2-)  (intracellular)
   Genes: Tter_0784 or Tter_0785 or Tter_0786 or Tter_0787
   KEGG R02164